One subsystem of 253.52 (emmamglass/ProbioticsAndWomensHealth), a genome-scale metabolic model of Chryseobacterium indologenes: 8 reactions and 1 gene.
The model file names no subsystems; reactions are grouped by the subsystem or pathway that their identifiers have in BiGG, VMH, KEGG or MetaCyc, so a group may be only a fragment of its pathway.
The model names genes by KEGG entries, such as hne:HNE_1461. These are probably homologs, not this organism's own genes.

reaction | equation | compartment | EC | gene rule | PMID
11-Deoxycortisol delta5-delat4-isomerase | Cortodoxone + NADH + H+ <=> 17alpha,21-Dihydroxypregnenolone + NAD | cytosol | 1.1.1.145, 5.3.3.1 | hne:HNE_1461 | -
3Beta-Hydroxyandrost-5-En-17-One:Nad+ 3-Oxidoreductase/Delta5-Delta-4 Isomerase | DHA + NAD <=> Androstenedione + NADH + H+ | cytosol | 1.1.1.145, 5.3.3.1 | hne:HNE_1461 | -
Testosterone delta5-delat4-isomerase | Testosterone + NADH + H+ <=> Androstenediol + NAD | cytosol | 1.1.1.145, 5.3.3.1 | hne:HNE_1461 | -
16alpha-Hydroxyandrost-4-ene-3,17-dione delta5-delat4-isomerase | 4-Androsten-16alpha-ol-3,17-dione + NADH + H+ <=> 16alpha-Hydroxydehydroepiandrosterone + NAD | cytosol | 1.1.1.145, 5.3.3.1 | hne:HNE_1461 | -
Pregnenolone:NAD+ 3-oxidoreductase | Pregnenolone + NAD <=> Progesterone + NADH + H+ | cytosol | 1.1.1.145, 5.3.3.1 | hne:HNE_1461 | -
Cortisol delta5-delat4-isomerase | Cortisol + NADH + H+ <=> 11beta,17alpha,21-Trihydroxypregnenolone + NAD | cytosol | 1.1.1.145, 5.3.3.1 | hne:HNE_1461 | -
21-Hydroxypregnenolone:NAD+ 3-oxidoreductase | 21-Hydroxypregnenolone + NAD <=> DOC + NADH + H+ | cytosol | 1.1.1.145, 5.3.3.1 | hne:HNE_1461 | -
17alpha-Hydroxypregnenolone:NAD+ 3-oxidoreductase | 17alpha-Hydroxypregnenolone + NAD <=> 17alpha-Hydroxyprogesterone + NADH + H+ | cytosol | 1.1.1.145, 5.3.3.1 | hne:HNE_1461 | -

Subsystem: Steroid hormone biosynthesis